One subsystem of EMBL GEMs Bacillus massiliosenegalensis JC6, a genome-scale metabolic model of Bacillus massiliosenegalensis JC6: 3 reactions and 2 genes.
The model file names no subsystems; reactions are grouped by the subsystem or pathway that their identifiers have in BiGG, VMH, KEGG or MetaCyc, so a group may be only a fragment of its pathway.

reaction | equation | compartment | EC | gene rule | PMID
Fatty acid  CoA ligase  hexadecanoate | ATP + Coenzyme A + Hexadecanoate (n-C16:0) => AMP + Palmitoyl-CoA (n-C16:0CoA) + Diphosphate | cytosol | 6.2.1.3 | WP_019153324.1 or WP_019154752.1 | -
Fatty acid  CoA ligase  hexadecenoate | ATP + Coenzyme A + Hexadecenoate (n-C16:1) => AMP + Hexadecenoyl-CoA (n-C16:1CoA) + Diphosphate | cytosol | - | WP_019153324.1 or WP_019154752.1 | -
Fatty acid  CoA ligase  octadecenoate | ATP + Coenzyme A + Octadecenoate (n-C18:1) => AMP + Octadecenoyl-CoA (n-C18:1CoA) + Diphosphate | cytosol | - | WP_019153324.1 or WP_019154752.1 | -

Subsystem: Fatty acid activation